Fatty acid metabolism - Desulfosarcina ovata subsp. sediminis
KEGG pathway dov01212
Organism: Desulfosarcina ovata subsp. sediminis (Prokaryotes > Bacteria > Thermodesulfobacteriota > Desulfosarcina)
Genes are placed on KEGG's reference pathway by orthology. The organism may not use every step.
Class: Pathway map

## beta-Oxidation (module M00087, partly present)
Step 1: Palmitoyl-CoA => trans-Hexadec-2-enoyl-CoA. Reaction R01279. No gene is listed for this step.
Step 2: trans-Hexadec-2-enoyl-CoA <=> (S)-3-Hydroxyhexadecanoyl-CoA. (S)-3-Hydroxyhexadecanoyl-CoA <=> trans-Hexadec-2-enoyl-CoA + H2O (R04738, EC 4.2.1.17). Catalysed by enoyl-CoA hydratase: DSCO28_46460.
Step 3: (S)-3-Hydroxyhexadecanoyl-CoA <=> 3-Oxopalmitoyl-CoA. (S)-3-Hydroxyhexadecanoyl-CoA + NAD+ <=> 3-Oxopalmitoyl-CoA + NADH + H+ (R04737, EC 1.1.1.35). Catalysed by 3-hydroxyacyl-CoA dehydrogenase: DSCO28_48470.
Step 4: 3-Oxopalmitoyl-CoA <=> Tetradecanoyl-CoA + Acetyl-CoA. Tetradecanoyl-CoA + Acetyl-CoA <=> CoA + 3-Oxopalmitoyl-CoA (R03991, EC 2.3.1.16). Catalysed by acetyl-CoA acyltransferase: DSCO28_48460.
Step 5: Tetradecanoyl-CoA => trans-Tetradec-2-enoyl-CoA. Reaction R03990. No gene is listed for this step.
Step 6: trans-Tetradec-2-enoyl-CoA <=> (S)-3-Hydroxytetradecanoyl-CoA. (S)-3-Hydroxytetradecanoyl-CoA <=> trans-Tetradec-2-enoyl-CoA + H2O (R04740, EC 4.2.1.17). Catalysed by enoyl-CoA hydratase: DSCO28_46460.
Step 7: (S)-3-Hydroxytetradecanoyl-CoA <=> 3-Oxotetradecanoyl-CoA. (S)-3-Hydroxytetradecanoyl-CoA + NAD+ <=> 3-Oxotetradecanoyl-CoA + NADH (R04739, EC 1.1.1.35). Catalysed by 3-hydroxyacyl-CoA dehydrogenase: DSCO28_48470.
Step 8: 3-Oxotetradecanoyl-CoA <=> Lauroyl-CoA + Acetyl-CoA. Lauroyl-CoA + Acetyl-CoA <=> CoA + 3-Oxotetradecanoyl-CoA (R03858, EC 2.3.1.16). Catalysed by acetyl-CoA acyltransferase: DSCO28_48460.
Step 9: Lauroyl-CoA => 2-trans-Dodecenoyl-CoA. Reaction R03857. No gene is listed for this step.
Step 10: 2-trans-Dodecenoyl-CoA <=> (S)-3-Hydroxydodecanoyl-CoA. (S)-3-Hydroxydodecanoyl-CoA <=> 2-trans-Dodecenoyl-CoA + H2O (R04170, EC 4.2.1.17). Catalysed by enoyl-CoA hydratase: DSCO28_46460.
Step 11: (S)-3-Hydroxydodecanoyl-CoA <=> 3-Oxododecanoyl-CoA. (S)-3-Hydroxydodecanoyl-CoA + NAD+ <=> 3-Oxododecanoyl-CoA + NADH + H+ (R04741, EC 1.1.1.35). Catalysed by 3-hydroxyacyl-CoA dehydrogenase: DSCO28_48470.
Step 12: 3-Oxododecanoyl-CoA <=> Decanoyl-CoA + Acetyl-CoA. Decanoyl-CoA + Acetyl-CoA <=> CoA + 3-Oxododecanoyl-CoA (R04742, EC 2.3.1.16). Catalysed by acetyl-CoA acyltransferase: DSCO28_48460.
Step 13: Decanoyl-CoA => trans-Dec-2-enoyl-CoA. Reaction R04754. No gene is listed for this step.
Step 14: trans-Dec-2-enoyl-CoA <=> (S)-Hydroxydecanoyl-CoA. (S)-Hydroxydecanoyl-CoA <=> trans-Dec-2-enoyl-CoA + H2O (R04744, EC 4.2.1.17). Catalysed by enoyl-CoA hydratase: DSCO28_46460.
Step 15: (S)-Hydroxydecanoyl-CoA <=> 3-Oxodecanoyl-CoA. (S)-Hydroxydecanoyl-CoA + NAD+ <=> 3-Oxodecanoyl-CoA + NADH + H+ (R04743, EC 1.1.1.35). Catalysed by 3-hydroxyacyl-CoA dehydrogenase: DSCO28_48470.
Step 16: 3-Oxodecanoyl-CoA <=> Octanoyl-CoA + Acetyl-CoA. Octanoyl-CoA + Acetyl-CoA <=> CoA + 3-Oxodecanoyl-CoA (R03778, EC 2.3.1.16). Catalysed by acetyl-CoA acyltransferase: DSCO28_48460.
Step 17: Octanoyl-CoA => trans-Oct-2-enoyl-CoA. Reaction R03777. No gene is listed for this step.
Step 18: trans-Oct-2-enoyl-CoA <=> (S)-3-Hydroxyoctanoyl-CoA. (S)-3-Hydroxyoctanoyl-CoA <=> trans-Oct-2-enoyl-CoA + H2O (R04746, EC 4.2.1.17). Catalysed by enoyl-CoA hydratase: DSCO28_46460.
Step 19: (S)-3-Hydroxyoctanoyl-CoA <=> 3-Oxooctanoyl-CoA. (S)-3-Hydroxyoctanoyl-CoA + NAD+ <=> 3-Oxooctanoyl-CoA + NADH + H+ (R04745, EC 1.1.1.35). Catalysed by 3-hydroxyacyl-CoA dehydrogenase: DSCO28_48470.
Step 20: 3-Oxooctanoyl-CoA <=> Hexanoyl-CoA + Acetyl-CoA. Hexanoyl-CoA + Acetyl-CoA <=> CoA + 3-Oxooctanoyl-CoA (R04747, EC 2.3.1.16). Catalysed by acetyl-CoA acyltransferase: DSCO28_48460.
Step 21: Hexanoyl-CoA => trans-Hex-2-enoyl-CoA. Reaction R04751. No gene is listed for this step.
Step 22: trans-Hex-2-enoyl-CoA <=> (S)-Hydroxyhexanoyl-CoA. Reaction R04749. No gene is listed for this step.
Step 23: (S)-Hydroxyhexanoyl-CoA <=> 3-Oxohexanoyl-CoA. (S)-Hydroxyhexanoyl-CoA + NAD+ <=> 3-Oxohexanoyl-CoA + NADH + H+ (R04748, EC 1.1.1.35). Catalysed by 3-hydroxyacyl-CoA dehydrogenase: DSCO28_48470.
Step 24: 3-Oxohexanoyl-CoA <=> Butanoyl-CoA + Acetyl-CoA. Acetyl-CoA + Butanoyl-CoA <=> CoA + 3-Oxohexanoyl-CoA (R01177, EC 2.3.1.16, 2.3.1.9). Catalysed by acetyl-CoA C-acetyltransferase: DSCO28_05170, DSCO28_10760, DSCO28_15380, DSCO28_15430, thl_1 (DSCO28_15930), DSCO28_17290, DSCO28_17370, DSCO28_19960, DSCO28_44060, DSCO28_57290, DSCO28_67730, DSCO28_67860, thl_2 (DSCO28_71510); acetyl-CoA acyltransferase: DSCO28_48460.
Step 25: Butanoyl-CoA <=> Crotonoyl-CoA. Reaction R01175. No gene is listed for this step.
Step 26: Crotonoyl-CoA <=> (S)-3-Hydroxybutanoyl-CoA. (S)-3-Hydroxybutanoyl-CoA <=> Crotonoyl-CoA + H2O (R03026, EC 4.2.1.17). Catalysed by enoyl-CoA hydratase: DSCO28_46460.
Step 27: (S)-3-Hydroxybutanoyl-CoA <=> Acetoacetyl-CoA. (S)-3-Hydroxybutanoyl-CoA + NAD+ <=> Acetoacetyl-CoA + NADH + H+ (R01975, EC 1.1.1.35). Catalysed by 3-hydroxyacyl-CoA dehydrogenase: DSCO28_48470.
Step 28: Acetoacetyl-CoA <=> Acetyl-CoA. 2 Acetyl-CoA <=> CoA + Acetoacetyl-CoA (R00238, EC 2.3.1.16, 2.3.1.9). Catalysed by acetyl-CoA C-acetyltransferase: DSCO28_05170, DSCO28_10760, DSCO28_15380, DSCO28_15430, thl_1, DSCO28_17290, DSCO28_17370, DSCO28_19960, DSCO28_44060, DSCO28_57290, DSCO28_67730, DSCO28_67860, thl_2; acetyl-CoA acyltransferase: DSCO28_48460.

## Fatty acid biosynthesis, initiation (module M00082, partly present)
Step 1: Acetyl-CoA => Malonyl-CoA. Reaction R00742. No gene is listed for this step.
Step 2: Malonyl-CoA => Malonyl-[acyl-carrier protein]. Malonyl-CoA + Acyl-carrier protein <=> CoA + Malonyl-[acyl-carrier protein] (R01626, EC 2.3.1.39). Catalysed by [acyl-carrier-protein] S-malonyltransferase: fabD (DSCO28_43210).
Step 3: From the substrate of step 1: Acetyl-CoA => Acetyl-[acyl-carrier protein]. Reaction R01624. No gene is listed for this step.
Step 4: Acetyl-[acyl-carrier protein] + Malonyl-[acyl-carrier protein] => Acetoacetyl-[acp]. Acetyl-[acyl-carrier protein] + Malonyl-[acyl-carrier protein] <=> Acetoacetyl-[acp] + CO2 + Acyl-carrier protein (R04355, EC 2.3.1.179, 2.3.1.41). Catalysed by 3-oxoacyl-[acyl-carrier-protein] synthase I: DSCO28_21730; 3-oxoacyl-[acyl-carrier-protein] synthase II: fabF_1 (DSCO28_21790), DSCO28_21800, fabF-2 (DSCO28_49910), fabF_2 (DSCO28_69190).
* Alternative to steps 3-4: Acetyl-CoA + Malonyl-[acyl-carrier protein] => Acetoacetyl-[acp]. Acetyl-CoA + Malonyl-[acyl-carrier protein] <=> Acetoacetyl-[acp] + CoA + CO2 (R10707, EC 2.3.1.180). Catalysed by 3-oxoacyl-[acyl-carrier-protein] synthase III: fabH1 (DSCO28_58560).

## Further reactions
* Acetoacetyl-[acp] => (3R)-3-Hydroxybutanoyl-[acyl-carrier protein]. (3R)-3-Hydroxybutanoyl-[acyl-carrier protein] + NADP+ <=> Acetoacetyl-[acp] + NADPH + H+ (R04533, EC 1.1.1.100). Catalysed by 3-oxoacyl-[acyl-carrier protein] reductase: DSCO28_15590, fabG_4 (DSCO28_16700), fabG_5 (DSCO28_21700), DSCO28_49930, fabG_7 (DSCO28_67870).
* (3R)-3-Hydroxybutanoyl-[acyl-carrier protein] => But-2-enoyl-[acyl-carrier protein]. (3R)-3-Hydroxybutanoyl-[acyl-carrier protein] <=> But-2-enoyl-[acyl-carrier protein] + H2O (R04428, EC 4.2.1.59). Catalysed by 3-hydroxyacyl-[acyl-carrier-protein] dehydratase: fabZ (DSCO28_19520), DSCO28_21750.
* Butyryl-[acp] + Malonyl-[acyl-carrier protein] => 3-Oxohexanoyl-[acp]. Butyryl-[acp] + Malonyl-[acyl-carrier protein] <=> 3-Oxohexanoyl-[acp] + CO2 + Acyl-carrier protein (R04952, EC 2.3.1.179, 2.3.1.41). Catalysed by 3-oxoacyl-[acyl-carrier-protein] synthase I: DSCO28_21730; 3-oxoacyl-[acyl-carrier-protein] synthase II: fabF_1, DSCO28_21800, fabF-2, fabF_2.
* 3-Oxohexanoyl-[acp] => (3R)-3-Hydroxyhexanoyl-[acyl-carrier protein]. (3R)-3-Hydroxyhexanoyl-[acyl-carrier protein] + NADP+ <=> 3-Oxohexanoyl-[acp] + NADPH + H+ (R04953, EC 1.1.1.100). Catalysed by 3-oxoacyl-[acyl-carrier protein] reductase: DSCO28_15590, fabG_4, fabG_5, DSCO28_49930, fabG_7.
* (3R)-3-Hydroxyhexanoyl-[acyl-carrier protein] => trans-Hex-2-enoyl-[acp]. (3R)-3-Hydroxyhexanoyl-[acyl-carrier protein] <=> trans-Hex-2-enoyl-[acp] + H2O (R04954, EC 4.2.1.59). Catalysed by 3-hydroxyacyl-[acyl-carrier-protein] dehydratase: fabZ, DSCO28_21750.
* Hexanoyl-[acp] + Malonyl-[acyl-carrier protein] => 3-Oxooctanoyl-[acp]. Hexanoyl-[acp] + Malonyl-[acyl-carrier protein] <=> 3-Oxooctanoyl-[acp] + CO2 + Acyl-carrier protein (R04957, EC 2.3.1.179, 2.3.1.41). Catalysed by 3-oxoacyl-[acyl-carrier-protein] synthase I: DSCO28_21730; 3-oxoacyl-[acyl-carrier-protein] synthase II: fabF_1, DSCO28_21800, fabF-2, fabF_2.
* 3-Oxooctanoyl-[acp] => (3R)-3-Hydroxyoctanoyl-[acyl-carrier protein]. (3R)-3-Hydroxyoctanoyl-[acyl-carrier protein] + NADP+ <=> 3-Oxooctanoyl-[acp] + NADPH + H+ (R04536, EC 1.1.1.100). Catalysed by 3-oxoacyl-[acyl-carrier protein] reductase: DSCO28_15590, fabG_4, fabG_5, DSCO28_49930, fabG_7.
* (3R)-3-Hydroxyoctanoyl-[acyl-carrier protein] => trans-Oct-2-enoyl-[acp]. (3R)-3-Hydroxyoctanoyl-[acyl-carrier protein] <=> trans-Oct-2-enoyl-[acp] + H2O (R04537, EC 4.2.1.59). Catalysed by 3-hydroxyacyl-[acyl-carrier-protein] dehydratase: fabZ, DSCO28_21750.
* Octanoyl-[acp] + Malonyl-[acyl-carrier protein] => 3-Oxodecanoyl-[acp]. Octanoyl-[acp] + Malonyl-[acyl-carrier protein] <=> 3-Oxodecanoyl-[acp] + CO2 + Acyl-carrier protein (R04960, EC 2.3.1.179, 2.3.1.41). Catalysed by 3-oxoacyl-[acyl-carrier-protein] synthase I: DSCO28_21730; 3-oxoacyl-[acyl-carrier-protein] synthase II: fabF_1, DSCO28_21800, fabF-2, fabF_2.
* 3-Oxodecanoyl-[acp] => (3R)-3-Hydroxydecanoyl-[acyl-carrier protein]. (3R)-3-Hydroxydecanoyl-[acyl-carrier protein] + NADP+ <=> 3-Oxodecanoyl-[acp] + NADPH (R04534, EC 1.1.1.100). Catalysed by 3-oxoacyl-[acyl-carrier protein] reductase: DSCO28_15590, fabG_4, fabG_5, DSCO28_49930, fabG_7.
* (3R)-3-Hydroxydecanoyl-[acyl-carrier protein] => trans-Dec-2-enoyl-[acp]. (3R)-3-Hydroxydecanoyl-[acyl-carrier protein] <=> trans-Dec-2-enoyl-[acp] + H2O (R04535, EC 4.2.1.59). Catalysed by 3-hydroxyacyl-[acyl-carrier-protein] dehydratase: fabZ, DSCO28_21750.
* Decanoyl-[acp] + Malonyl-[acyl-carrier protein] => 3-Oxododecanoyl-[acp]. Decanoyl-[acp] + Malonyl-[acyl-carrier protein] <=> 3-Oxododecanoyl-[acp] + CO2 + Acyl-carrier protein (R04963, EC 2.3.1.179, 2.3.1.41). Catalysed by 3-oxoacyl-[acyl-carrier-protein] synthase I: DSCO28_21730; 3-oxoacyl-[acyl-carrier-protein] synthase II: fabF_1, DSCO28_21800, fabF-2, fabF_2.
* 3-Oxododecanoyl-[acp] => (3R)-3-Hydroxydodecanoyl-[acyl-carrier protein]. (3R)-3-Hydroxydodecanoyl-[acyl-carrier protein] + NADP+ <=> 3-Oxododecanoyl-[acp] + NADPH + H+ (R04964, EC 1.1.1.100). Catalysed by 3-oxoacyl-[acyl-carrier protein] reductase: DSCO28_15590, fabG_4, fabG_5, DSCO28_49930, fabG_7.
* (3R)-3-Hydroxydodecanoyl-[acyl-carrier protein] => trans-Dodec-2-enoyl-[acp]. (3R)-3-Hydroxydodecanoyl-[acyl-carrier protein] <=> trans-Dodec-2-enoyl-[acp] + H2O (R04965, EC 4.2.1.59). Catalysed by 3-hydroxyacyl-[acyl-carrier-protein] dehydratase: fabZ, DSCO28_21750.
* Dodecanoyl-[acyl-carrier protein] + Malonyl-[acyl-carrier protein] => 3-Oxotetradecanoyl-[acp]. Dodecanoyl-[acyl-carrier protein] + Malonyl-[acyl-carrier protein] <=> 3-Oxotetradecanoyl-[acp] + CO2 + Acyl-carrier protein (R04726, EC 2.3.1.179, 2.3.1.41). Catalysed by 3-oxoacyl-[acyl-carrier-protein] synthase I: DSCO28_21730; 3-oxoacyl-[acyl-carrier-protein] synthase II: fabF_1, DSCO28_21800, fabF-2, fabF_2.
* 3-Oxotetradecanoyl-[acp] => (3R)-3-Hydroxytetradecanoyl-[acyl-carrier protein]. (3R)-3-Hydroxytetradecanoyl-[acyl-carrier protein] + NADP+ <=> 3-Oxotetradecanoyl-[acp] + NADPH + H+ (R04566, EC 1.1.1.100). Catalysed by 3-oxoacyl-[acyl-carrier protein] reductase: DSCO28_15590, fabG_4, fabG_5, DSCO28_49930, fabG_7.
* (3R)-3-Hydroxytetradecanoyl-[acyl-carrier protein] => trans-Tetradec-2-enoyl-[acp]. (3R)-3-Hydroxytetradecanoyl-[acyl-carrier protein] <=> trans-Tetradec-2-enoyl-[acp] + H2O (R04568, EC 4.2.1.59). Catalysed by 3-hydroxyacyl-[acyl-carrier-protein] dehydratase: fabZ, DSCO28_21750.
* Tetradecanoyl-[acp] + Malonyl-[acyl-carrier protein] => 3-Oxohexadecanoyl-[acp]. Tetradecanoyl-[acp] + Malonyl-[acyl-carrier protein] <=> 3-Oxohexadecanoyl-[acp] + CO2 + Acyl-carrier protein (R04968, EC 2.3.1.179, 2.3.1.41). Catalysed by 3-oxoacyl-[acyl-carrier-protein] synthase I: DSCO28_21730; 3-oxoacyl-[acyl-carrier-protein] synthase II: fabF_1, DSCO28_21800, fabF-2, fabF_2.
* 3-Oxohexadecanoyl-[acp] => (3R)-3-Hydroxypalmitoyl-[acyl-carrier protein]. (3R)-3-Hydroxypalmitoyl-[acyl-carrier protein] + NADP+ <=> 3-Oxohexadecanoyl-[acp] + NADPH + H+ (R04543, EC 1.1.1.100). Catalysed by 3-oxoacyl-[acyl-carrier protein] reductase: DSCO28_15590, fabG_4, fabG_5, DSCO28_49930, fabG_7.
* (3R)-3-Hydroxypalmitoyl-[acyl-carrier protein] => trans-Hexadec-2-enoyl-[acp]. (3R)-3-Hydroxypalmitoyl-[acyl-carrier protein] <=> trans-Hexadec-2-enoyl-[acp] + H2O (R04544, EC 4.2.1.59). Catalysed by 3-hydroxyacyl-[acyl-carrier-protein] dehydratase: fabZ, DSCO28_21750.
* Hexadecanoic acid => Palmitoyl-CoA. ATP + Hexadecanoic acid + CoA <=> AMP + Palmitoyl-CoA + Diphosphate (R01280, EC 6.2.1.3). Catalysed by long-chain-fatty-acid---CoA ligase: DSCO28_17740, DSCO28_17950, lcfB (DSCO28_19120), DSCO28_32190, DSCO28_48300, DSCO28_67700, DSCO28_67710, DSCO28_71490.
* Hexadecanoyl-[acp] => 3-Oxostearoyl-[acp]. Hexadecanoyl-[acp] + Malonyl-[acyl-carrier protein] <=> 3-Oxostearoyl-[acp] + Acyl-carrier protein + CO2 (R07762, EC 2.3.1.179, 2.3.1.41). Catalysed by 3-oxoacyl-[acyl-carrier-protein] synthase I: DSCO28_21730; 3-oxoacyl-[acyl-carrier-protein] synthase II: fabF_1, DSCO28_21800, fabF-2, fabF_2.
* 3-Oxostearoyl-[acp] => (3R)-3-Hydroxyoctadecanoyl-[acyl-carrier protein]. 3-Oxostearoyl-[acp] + NADPH + H+ <=> (3R)-3-Hydroxyoctadecanoyl-[acyl-carrier protein] + NADP+ (R07763, EC 1.1.1.100). Catalysed by 3-oxoacyl-[acyl-carrier protein] reductase: DSCO28_15590, fabG_4, fabG_5, DSCO28_49930, fabG_7.
* (3R)-3-Hydroxyoctadecanoyl-[acyl-carrier protein] => (2E)-Octadecenoyl-[acp]. (3R)-3-Hydroxyoctadecanoyl-[acyl-carrier protein] <=> (2E)-Octadecenoyl-[acp] + H2O (R07764, EC 2.3.1.-, 4.2.1.-). Catalysed by 3-hydroxyacyl-[acyl-carrier-protein] dehydratase: fabZ, DSCO28_21750.

## Modules complete in this genome
* beta-Oxidation, acyl-CoA synthesis (M00086)
